# Cardiolipin Biosynthesis CL(i-13:0/15:0/20:0/a-21:0) (SMP0232740)

Organism: Homo sapiens
Category: Metabolite Pathway / Metabolic

## Summary
Cardiolipin (CL) is an important component of the inner mitochondrial membrane where it constitutes about 20% of the total lipid composition. It is essential for the optimal function of numerous enzymes that are involved in mitochondrial energy metabolism (Wikipedia). Cardiolipin biosynthesis occurs mainly in the mitochondria, but there also exists an alternative synthesis route for CDP-diacylglycerol that takes place in the endoplasmic reticulum. This second route may supplement this pathway. All membrane-localized enzymes are coloured dark green in the image. First, dihydroxyacetone phosphate (or glycerone phosphate) from glycolysis is used by the cytosolic enzyme glycerol-3-phosphate dehydrogenase [NAD(+)] to synthesize sn-glycerol 3-phosphate. Second, the mitochondrial outer membrane enzyme glycerol-3-phosphate acyltransferase esterifies an acyl-group to the sn-1 position of sn-glycerol 3-phosphate to form 1-acyl-sn-glycerol 3-phosphate (lysophosphatidic acid or LPA). Third, the enzyme 1-acyl-sn-glycerol-3-phosphate acyltransferase converts LPA into phosphatidic acid (PA or 1,2-diacyl-sn-glycerol 3-phosphate) by esterifying an acyl-group to the sn-2 position of the glycerol backbone. PA is then transferred to the inner mitochondrial membrane to continue cardiolipin synthesis. Fourth, magnesium-dependent phosphatidate cytidylyltransferase catalyzes the conversion of PA into CDP-diacylglycerol. Fifth, CDP-diacylglycerol--glycerol-3-phosphate 3-phosphatidyltransferase synthesizes phosphatidylglycerophosphate (PGP). Sixth, phosphatidylglycerophosphatase and protein-tyrosine phosphatase dephosphorylates PGP to form phosphatidylglycerol (PG). Last, cardiolipin synthase catalyzes the synthesis of cardiolipin by transferring a phosphatidyl group from a second CDP-diacylglycerol to PG. It requires a divalent metal cation cofactor.

## Proteins
Glycerol-3-phosphate dehydrogenase [NAD(+)], cytoplasmic (GPD1, P21695); 1-Acyl-sn-glycerol-3-phosphate acyltransferase epsilon (AGPAT5, Q9NUQ2); Phosphatidate cytidylyltransferase 2 (CDS2, O95674); CDP-diacylglycerol--glycerol-3-phosphate 3-phosphatidyltransferase, mitochondrial (PGS1, Q32NB8); Phosphatidylglycerophosphatase and protein-tyrosine phosphatase 1 (PTPMT1, Q8WUK0); Cardiolipin synthase (CRLS1, Q9UJA2); Glycerol-3-phosphate acyltransferase

## Genes in the diagram
GPAM

## Metabolites
Coenzyme A; Cytidine monophosphate; Cytidine triphosphate; Dihydroxyacetone phosphate; Glycerol 3-phosphate; Hydrogen Ion; Isotridecanoyl-CoA; LysoPA(i-13:0/0:0); NAD; NADH; Pentadecanoyl-CoA; PG(16:0/16:0); Phosphate; Pyrophosphate; Water

## Reactions among these elements
1. Dihydroxyacetone phosphate + NADH => Glycerol 3-phosphate + NAD; catalysed by Glycerol-3-phosphate dehydrogenase [NAD(+)], cytoplasmic (GPD1)
2. Isotridecanoyl-CoA + Glycerol 3-phosphate => Coenzyme A + LysoPA(i-13:0/0:0); catalysed by Glycerol-3-phosphate acyltransferase (GPAM)

## References
PMID 16678169, PMID 21173190, PMID 22409430, PMID 18238778, PMID 16460752, PMID 24549054, PMID 7772607, PMID 14702039, PMID 17974005